Valine, leucine, and isoleucine metabolism in Streptococcus agalactiae GB00279
Subsystem of AGORA2 Streptococcus agalactiae GB00279, a genome-scale metabolic model of Streptococcus agalactiae GB00279, version 2.01. It holds 12 reactions and 6 genes.

reaction | equation | compartment | EC | gene rule | PMID
ACLS: acetolactate synthase | H+ + 2 Pyruvate => (S)-2-Acetolactate + CO2 | cytosol | 2.2.1.6 | WP_000140346.1 | -
ACLS_a: pyruvatethiamin diphosphate acetaldehydetransferase | H+ + Pyruvate + Thiamine diphosphate => CO2 + Hydroxy ethyl Thiamin diphosphate | cytosol | 2.2.1.6 | SAG0323_RS113750 or WP_000140346.1 | -
HIBD: 3 hydroxyisobutyrate dehydrogenase | 3-hydroxy-2-methylpropanoate + NAD+ => 2-methyl-3-oxopropanoate + H+ + NADH | cytosol | 1.1.1.31 | SAG0323_RS119415 | -
ILETA: Isoleucine Transaminase | 2-Oxoglutarate + L-isoleucine <=> 3-methyl-2-oxopentanoate + L-glutamate | cytosol | 2.6.1.42 | 1154914.3.654_18.peg | -
OIVD3: 2-oxoisovalerate dehydrogenase (acylating; 3-methyl-2-oxopentanoate) | 3-methyl-2-oxopentanoate + CoA + NAD+ => 2-methylbutanoyl-CoA(4-) + CO2 + NADH | cytosol | 1.2.1.25 | - | -
LEUTA: Leucine Transaminase | 2-Oxoglutarate + L-leucine <=> 4-methyl-2-oxopentanoate + L-glutamate | cytosol | 2.6.1.42, 2.6.1.6, 2.6.1.67 | 1154914.3.654_18.peg | -
OIVD1r: 2-oxoisovalerate dehydrogenase (acylating; 4-methyl-2-oxopentaoate) | 4-methyl-2-oxopentanoate + CoA + NAD+ <=> CO2 + Isovaleryl-CoA + NADH | cytosol | 1.2.1.25 | - | -
VALTA: Valine Transaminase | 2-Oxoglutarate + L-valine <=> 3-methyl-2-oxobutanoate + L-glutamate | cytosol | 2.6.1.42, 2.6.1.6 | 1154914.3.654_18.peg | -
KARA2: ketol-acid reductoisomerase (2-Acetolactate) | (S)-2-Aceto-2-hydroxybutanoate + H+ + NADPH <=> (R)-2,3-Dihydroxy-3-methylpentanoate + NADP+ | cytosol | 1.1.1.86 | - | -
DHAD2: Dihydroxy-acid dehydratase (2,3-dihydroxy-3-methylpentanoate) | (R)-2,3-Dihydroxy-3-methylpentanoate => 3-methyl-2-oxopentanoate + H2O | cytosol | 4.2.1.9 | - | -
MACCOAT: 2-Methylacetyl-CoA thiolase | 2-methylacetoacetyl-CoA(4-) + CoA => Acetyl-CoA + Propanoyl-CoA | cytosol | 2.3.1.16 | SAG0323_RS113430 | -
MMCOAHL: (2R,3S)-2-methylmalyl-CoA hydro-lyase (2-methylfumaryl-CoA-forming) | L-erythro-3-Methylmalyl-CoA <=> H2O + H+ + Mesaconyl-CoA | cytosol | - | WP_000667365.1 | -